EMBL GEMs Bittarella massiliensis GD6: Inorganic Ion Transport and Metabolism
Organism: Bittarella massiliensis GD6
29 reactions and 11 genes.
The model file names no subsystems; reactions are grouped by the subsystem or pathway that their identifiers have in BiGG, VMH, KEGG or MetaCyc, so a group may be only a fragment of its pathway.

1. Chloride transport out via proton antiport (2:1) (periplasm) (CLt3_2pp)
   H+ [cytosol] + 2 Chloride [periplasm] -> 2 Chloride [cytosol] + H+ [periplasm]
   Genes: WP_059003432.1

2. Copper transport in via permease (no H+) (CU2tpp)
   Cu2+ [periplasm] -> Cu2+ [cytosol]
   Genes: WP_082671630.1

3. Fe-enterobactin transport via ABC system (periplasm) (FEENTERabcpp), EC 3.6.3.34
   ATP [cytosol] + H2O [cytosol] + Fe-enterobactin [periplasm] -> ADP [cytosol] + Fe-enterobactin [cytosol] + H+ [cytosol] + Phosphate [cytosol]

4. Fe-enterobactin reduction (Fe(III)-unloading) (FEENTERR1)
   FADH2 + 2 Fe-enterobactin -> 2 Enterochelin + FAD + 2 Fe2+ + 2 H+  (cytosol)

5. Iron (Fe+2) transport out via proton antiport (periplasm) (FE2t3pp)
   Fe2+ [cytosol] + H+ [periplasm] -> H+ [cytosol] + Fe2+ [periplasm]
   Genes: WP_059005349.1

6. Iron (II) transport via ABC system (periplasm) (FE2abcpp)
   ATP [cytosol] + H2O [cytosol] + Fe2+ [periplasm] -> ADP [cytosol] + Fe2+ [cytosol] + H+ [cytosol] + Phosphate [cytosol]
   Genes: WP_059003021.1 or WP_059004648.1

7. Iron (+2) transport in via permease (no H+) (FE2tpp)
   Fe2+ [periplasm] -> Fe2+ [cytosol]
   Genes: WP_082671630.1

8. Ferroxidase (FEROpp), EC 1.16.3.1
   4 Fe2+ + 4 H+ + O2 -> 4 Fe3+ + 2 H2O  (periplasm)

9. Enterochelin transport (secretion periplasm) (FEENTERtex)
   Enterochelin [periplasm] + H+ [periplasm] -> H+ [cytosol] + Enterochelin [extracellular space]

10. Magnesium (Mg+2) ABC transporter (ubtake, periplasm) (MG2uabcpp), EC 3.6.3.2
   ATP [cytosol] + H2O [cytosol] + Magnesium [periplasm] -> ADP [cytosol] + H+ [cytosol] + Magnesium [cytosol] + Phosphate [cytosol]
   Genes: WP_059003997.1 or WP_059005041.1 or WP_059005365.1

11. Ammonia reversible transport (periplasm) (NH4tpp)
   Ammonium [periplasm] <-> Ammonium [cytosol]
   Genes: none (spontaneous)

12. O2 transport via diffusion (periplasm) (O2tpp)
   O2 [periplasm] <-> O2 [cytosol]
   Genes: none (spontaneous)

13. Phosphate reversible transport via symport (periplasm) (PIt2rpp)
   H+ [periplasm] + Phosphate [periplasm] <-> H+ [cytosol] + Phosphate [cytosol]
   Genes: WP_059004986.1

14. Salmochelin S4 Fe III transport via ABC system periplasm (SALCHS4FEabcpp)
   ATP [cytosol] + H2O [cytosol] + Salmochelin-S4-Fe-III [periplasm] -> ADP [cytosol] + H+ [cytosol] + Phosphate [cytosol] + Salmochelin-S4-Fe-III [cytosol]

15. Salmochelin S4 Fe III reduction Fe III unloading (SALCHS4FER1)
   FADH2 + 2 Salmochelin-S4-Fe-III -> FAD + 2 Fe2+ + 2 H+ + 2 Salmochelin-S4  (cytosol)

16. Salmochelin S4 transport secretion periplasm (SALCHS4tex)
   H+ [periplasm] + Salmochelin-S4 [periplasm] -> H+ [cytosol] + Salmochelin-S4 [extracellular space]

17. Cadmium (Cd+2) transport out via proton antiport (periplasm) (CD2t3pp)
   Cadmium [cytosol] + H+ [periplasm] -> H+ [cytosol] + Cadmium [periplasm]
   Genes: WP_059005349.1

18. Cadmium (+2) transport in via permease (no H+) (CD2tpp)
   Cadmium [periplasm] -> Cadmium [cytosol]
   Genes: WP_082671630.1

19. Cobalt (Co+2) transport out via proton antiport (periplasm) (COBALT2t3pp)
   Co2+ [cytosol] + H+ [periplasm] -> H+ [cytosol] + Co2+ [periplasm]
   Genes: WP_059005349.1

20. Cobalt transport in via permease (no H+) (COBALT2tpp)
   Co2+ [periplasm] -> Co2+ [cytosol]
   Genes: WP_082671630.1

21. Potassium transport in via proton symport (periplasm) (Kt2pp)
   H+ [periplasm] + Potassium [periplasm] -> H+ [cytosol] + Potassium [cytosol]
   Genes: WP_059003376.1

22. Potassium transport out via proton antiport (periplasm) (Kt3pp)
   Potassium [cytosol] + H+ [periplasm] -> H+ [cytosol] + Potassium [periplasm]

23. Manganese (Mn+2) transport out via proton antiport (periplasm) (MN2t3pp)
   Mn2+ [cytosol] + H+ [periplasm] -> H+ [cytosol] + Mn2+ [periplasm]
   Genes: WP_059005349.1

24. Manganese transport in via permease (no H+) (MN2tpp)
   Mn2+ [periplasm] -> Mn2+ [cytosol]
   Genes: WP_082671630.1

25. Nickle (Ni+2) transport out via proton antiport (periplasm) (NI2t3pp)
   Nickel [cytosol] + H+ [periplasm] -> H+ [cytosol] + Nickel [periplasm]
   Genes: WP_059005349.1

26. Nickel transport via ABC system (uptake, periplasm) (NI2uabcpp), EC 3.6.3.24
   ATP [cytosol] + H2O [cytosol] + Nickel [periplasm] -> ADP [cytosol] + H+ [cytosol] + Nickel [cytosol] + Phosphate [cytosol]
   Genes: WP_059005365.1

27. Zinc (Zn+2) ABC transporter, efflux (periplasm) (ZN2abcpp), EC 3.6.3.5
   ATP [cytosol] + H2O [cytosol] + Zinc [cytosol] -> ADP [cytosol] + H+ [cytosol] + Phosphate [cytosol] + Zinc [periplasm]
   Genes: WP_082671601.1

28. Zinc transport in via permease (no H+) (ZN2tpp)
   Zinc [periplasm] -> Zinc [cytosol]
   Genes: WP_082671630.1

29. Zinc (Zn+2) transport out via proton antiport (periplasm) (ZN2t3pp)
   Zinc [cytosol] + H+ [periplasm] -> H+ [cytosol] + Zinc [periplasm]
   Genes: WP_059005349.1

Genes: WP_059005349.1, WP_082671630.1, WP_059003432.1, WP_059003021.1, WP_059004648.1, WP_059003376.1, WP_059003997.1, WP_059005041.1, WP_059005365.1, WP_059004986.1, WP_082671601.1